De Novo Purine Biosynthesis in Clostridium tetani E88
Subsystem of Clostridium tetani E88 SEED model (ModelSEED/ProjectNotebooks), a genome-scale metabolic model of Clostridium tetani E88. It holds 10 reactions and 9 genes.

1. IMP 1,2-hydrolase (decyclizing) (rxn00832), EC 3.5.4.10
   H2O + IMP <-> FAICAR  (cytosol)
   Genes: peg.1754

2. 10-Formyltetrahydrofolate:5'-phosphoribosyl-5-amino-4- (rxn03137), EC 2.1.2.3
   10-Formyltetrahydrofolate + AICAR <-> Tetrahydrofolate + FAICAR  (cytosol)
   Genes: peg.1754

3. 10-Formyltetrahydrofolate:5'-phosphoribosylglycinamide (rxn03004), EC 2.1.2.2
   10-Formyltetrahydrofolate + GAR <-> H+ + Tetrahydrofolate + N-Formyl-GAR  (cytosol)
   Genes: peg.1755

4. 5'-Phosphoribosylformylglycinamide:L-glutamine amido-ligase (rxn03084), EC 6.3.5.3
   H2O + ATP + L-Glutamine + N-Formyl-GAR -> ADP + Phosphate + L-Glutamate + H+ + 5'-Phosphoribosylformylglycinamidine  (cytosol)
   Genes: peg.900

5. 2-(Formamido)-N1-(5-phosphoribosyl)acetamidine cyclo-ligase (rxn02937), EC 6.3.3.1
   ATP + 5'-Phosphoribosylformylglycinamidine <-> ADP + Phosphate + H+ + AIR  (cytosol)
   Genes: peg.1756

6. 1-(5-Phosphoribosyl)-5-amino-4-carboxyimidazole:L-aspartate ligase (rxn03147), EC 6.3.2.6
   ATP + L-Aspartate + 5'-Phosphoribosyl-4-carboxy-5-aminoimidazole -> ADP + Phosphate + 2 H+ + SAICAR  (cytosol)
   Genes: peg.1028

7. ATP:D-ribose-5-phosphate pyrophosphotransferase (rxn00770), EC 2.7.6.1
   ATP + ribose-5-phosphate <-> AMP + PRPP  (cytosol)
   Genes: peg.123

8. 5-Phosphoribosylamine:pyrophosphate phosphoribosyltransferase (rxn00790), EC 2.4.2.14
   H2O + L-Glutamine + PRPP -> PPi + L-Glutamate + 5-Phosphoribosylamine  (cytosol)
   Genes: peg.1757

9. 5-Phospho-D-ribosylamine:glycine ligase (ADP-forming) (rxn02895), EC 6.3.4.13
   ATP + Glycine + 5-Phosphoribosylamine -> ADP + Phosphate + H+ + GAR  (cytosol)
   Genes: peg.1753

10. 1-(5-Phospho-D-ribosyl)-5-amino-4-imidazolecarboxylate carboxy-lyase (rxn02938), EC 4.1.1.21
   H+ + 5'-Phosphoribosyl-4-carboxy-5-aminoimidazole -> CO2 + AIR  (cytosol)
   Genes: peg.1758

Genes: peg.900, peg.1755, peg.1756, peg.1754, peg.1753, peg.1757, peg.1028, peg.123, peg.1758